AGORA 1.03 Bacteroides intestinalis 341, DSM 17393: Heme synthesis
Organism: Bacteroides intestinalis 341, DSM 17393
4 reactions.

- L-Glutamate 1-semialdehyde <-> 5-Amino-4-oxopentanoate in the cytosol. glutamate-1-semialdehyde aminotransferase (EC 5.4.3.8), no gene assigned.
- 2 5-Amino-4-oxopentanoate -> 2 Water + proton + Porphobilinogen in the cytosol. Porphobilinogen Synthase (EC 4.2.1.24), no gene assigned.
- Water + 4 Porphobilinogen -> Hydroxymethylbilane + 4 Ammonium in the cytosol. Hydroxymethylbilane Synthase (EC 2.5.1.61, 4.3.1.8), no gene assigned.
- Hydroxymethylbilane -> Water + Uroporphyrinogen III in the cytosol. Uroporphyrinogen-Iii Synthase (EC 4.2.1.75), no gene assigned.